RAW264_7 copy (mabouelkheirdepauw/testxml): Pyruvate Metabolism
Organism: Mus musculus
25 reactions and 29 genes.

reaction | equation | compartment | EC | gene rule | PMID
Acetone monooxygenase | Acetone + H+ + NADPH + O2 => Acetol + H2O + NADP+ | cytoplasm | - | Cyp2e1 | -
Acetol monooxygenase | Acetol + H+ + NADPH + O2 => 2 H2O + Methylglyoxal + NADP+ | cytoplasm | - | Cyp2e1 | -
Aldose reductase (methylglyoxal) | H+ + Methylglyoxal + NADPH => Acetol + NADP+ | cytoplasm | 1.1.1, 1.1.1.- | (Akr1a1) or (Akr7a5) or (Akr1a1) or (Akr1b1) | -
Aldose reductase (acetol) | Acetol + H+ + NADPH => (S)-Propane-1;2-diol + NADP+ | cytoplasm | - | (Akr1a1) or (Akr7a5) or (Akr1a1) or (Akr1b1) | -
ALCD21_L | (S)-Propane-1;2-diol + NAD+ => H+ + L-Lactaldehyde + NADH | cytoplasm | - | (Adh4) or (Ptgr3) or (Adh7) or (Adh1) or (S0001) or (S0001 and S0001) or (Adhfe1) or (S0001 and Adh1) or (S0001) or (S0001) or (Adh1 and S0001) or (Ptgr3) or (Adh5) | -
Alcohol dehydrogenase (L-lactaldehyde) | L-Lactaldehyde + NAD+ => H+ + Methylglyoxal + NADH | cytoplasm | 1.1.1.21, 1.1.1.6, 1.1.1.78 | (Adh1) or (Adhfe1) or (Adh1 and S0001) or (Adh4) or (S0001) or (Ptgr3) or (S0001 and S0001) or (Adh5) or (S0001) or (S0001) or (Ptgr3) or (Adh7) or (S0001 and Adh1) | -
D-lactaldehyde dehydrogenase | D-Lactaldehyde + NADP+ <=> H+ + Methylglyoxal + NADPH | cytoplasm | - | Grhpr | -
D-Lactaldehyde:NADP+ 1-oxidoreductase | H+ + Methylglyoxal + NADPH => D-Lactaldehyde + NADP+ | cytoplasm | - | (Akr1a1) or (Akr7a5) or (Akr1a1) or (Akr1b1) | -
Alcohol dehydrogenase (D-lactaldehyde) | D-Lactaldehyde + NAD+ => H+ + Methylglyoxal + NADH | cytoplasm | - | (Adh1) or (Adhfe1) or (Adh1 and S0001) or (Adh4) or (S0001) or (Ptgr3) or (S0001 and S0001) or (Adh5) or (S0001) or (S0001) or (Ptgr3) or (Adh7) or (S0001 and Adh1) | -
D-Lactaldehyde:NAD+ 1-oxidoreductase | H+ + Methylglyoxal + NADH => D-Lactaldehyde + NAD+ | cytoplasm | 1.1.1.78, 1.1.1.79 | Akr7a5 | -
D-Lactaldehyde NAD+ oxidoreductase (glutathione-formylating) | Reduced glutathione + D-Lactaldehyde + NAD+ <=> H+ + (R)-S-Lactoylglutathione + NADH | cytoplasm | - | Adh5 | -
Hydroxyacylglutathione hydrolase | H2O + (R)-S-Lactoylglutathione => Reduced glutathione + H+ + D-Lactate | cytoplasm | 3.1.2.6 | (Hagh) or (Haghl) or (Haghl) | -
Lactoylglutathione lyase | Reduced glutathione + Methylglyoxal => (R)-S-Lactoylglutathione | cytoplasm | 4.4.1.5 | Glo1 | -
D-lactate dehydrogenase | D-Lactate + NAD+ <=> H+ + NADH + Pyruvate | cytoplasm | 1.1.1.28 | (Ldhd) or (Ldhd) | -
Lactaldehyde dehydrogenase | H2O + D-Lactaldehyde + NAD+ => 2 H+ + D-Lactate + NADH | cytoplasm | 1.2.1.23, 1.2.1.3 | (Aldh3a1) or (Aldh9a1) or (Aldh1a2) or (Aldh3a2) or (S0001) or (Aldh1a2) or (Aldh3b1) or (Aldh1a1) or (Aldh1a2) or (Aldh7a1) or (Aldh1a3) | -
Propane-1,2-diol:NADP+ 1-oxidoreductase | H+ + D-Lactaldehyde + NADPH => (R)-Propane-1;2-diol + NADP+ | cytoplasm | 1.1.1 | (Akr7a5) or (Akr1b1) or (Akr1a1) or (Akr1a1) | -
Alcohol dehydrogenase (D-1,2-propanediol) | (R)-Propane-1;2-diol + NAD+ => H+ + D-Lactaldehyde + NADH | cytoplasm | 1.1.1.77 | (S0001 and Adh1) or (Adh7) or (Ptgr3) or (Adh1) or (Adh5) or (S0001 and S0001) or (S0001) or (Adh4) or (Adhfe1) or (Ptgr3) or (Adh1 and S0001) or (S0001) or (S0001) | -
Lactaldehyde dehydrogenase | H2O + L-Lactaldehyde + NAD+ => 2 H+ + L-Lactate + NADH | cytoplasm | 1.2.1.22 | (Aldh3a1) or (Aldh9a1) or (Aldh1a2) or (Aldh3a2) or (S0001) or (Aldh1a2) or (Aldh3b1) or (Aldh1a1) or (Aldh1a2) or (Aldh7a1) or (Aldh1a3) | -
L-Lactate dehydrogenase, cytosolic/mitochondrial | 2 Ferricytochrome c [mitochondrion] + L-Lactate [cytoplasm] => 2 Ferrocytochrome C [mitochondrion] + 2 H+ [cytoplasm] + Pyruvate [cytoplasm] | several | - | Cyb5d1 | -
Malic enzyme  NAD   mitochondrial | L-Malate + NAD+ => CO2 + NADH + Pyruvate | mitochondrion | 1.1.1.38, 1.1.1.39 | Me2 | -
Pyruvate carboxylase | ATP + Bicarbonate + Pyruvate => ADP + H+ + Oxaloacetate + Phosphate | mitochondrion | 6.4.1.1 | (Pcx) or (Pcx) | -
Malic enzyme (NADP) | L-Malate + NADP+ => CO2 + NADPH + Pyruvate | cytoplasm | 1.1.1.40 | Me1 | -
Malic enzyme  NADP   mitochondrial | L-Malate + NADP+ => CO2 + NADPH + Pyruvate | mitochondrion | 1.1.1.40 | (Me2) or (Me3) | -
Methylglyoxal synthase | Dihydroxyacetone phosphate => Methylglyoxal + Phosphate | cytoplasm | 4.2.3.3 | - | -
Methyglyoxylate synthase 2 (from g3p) | Glyceraldehyde 3-phosphate => Methylglyoxal + Phosphate | cytoplasm | - | - | -

Genes: Cyp2e1, S0001, Adh1, Adh7, Ptgr3, Adh5, Adh4, Adhfe1, Akr1a1, Akr7a5, Akr1b1, Hagh, Haghl, Grhpr, Aldh3a1, Aldh9a1, Aldh1a2, Aldh3a2, Aldh3b1, Aldh1a1, Aldh7a1, Aldh1a3, Ldhd, Glo1, Cyb5d1, Me2, Me1, Me3, Pcx